A KEGG organism pathway
Organism: Aeromonas encheleia (Prokaryotes > Bacteria > other Gammaproteobacteria > Aeromonas) (part 2 of 2)
Derived from the reference map by orthology, which does not show that the pathway is active here.

Reaction sequence 10
Step 5: Orotate + 5-Phospho-alpha-D-ribose 1-diphosphate => Orotidine 5'-phosphate. Orotidine 5'-phosphate + Diphosphate <=> Orotate + 5-Phospho-alpha-D-ribose 1-diphosphate (R01870, EC 2.4.2.10). Catalysed by orotate phosphoribosyltransferase: pyrE (NCTC12917_00090).
Step 6: Orotidine 5'-phosphate => UMP. Orotidine 5'-phosphate <=> UMP + CO2 (R00965, EC 4.1.1.23). Catalysed by orotidine-5'-phosphate decarboxylase: pyrF (NCTC12917_02346).

Reaction sequence 11
Step 1: UMP <=> UDP. ATP + UMP <=> ADP + UDP (R00158, EC 2.7.4.22). Catalysed by uridylate kinase: pyrH (NCTC12917_03209).
Step 2: UDP <=> UTP. ATP + UDP <=> ADP + UTP (R00156, EC 2.7.4.6). Catalysed by nucleoside-diphosphate kinase: ndk (NCTC12917_02401).
Step 3: UTP => CTP. ATP + UTP + Ammonia <=> ADP + Orthophosphate + CTP (R00571, EC 6.3.4.2). Catalysed by CTP synthase: pyrG (NCTC12917_03574). Alternatively: ATP + UTP + L-Glutamine + H2O <=> ADP + Orthophosphate + CTP + L-Glutamate (R00573, EC 6.3.4.2). Catalysed by CTP synthase: pyrG.
Step 4: CTP <=> CDP. ATP + CDP <=> ADP + CTP (R00570, EC 2.7.4.6). Catalysed by nucleoside-diphosphate kinase: ndk.

Reaction sequence 12
Step 1: L-Aspartate => Iminoaspartate. L-Aspartate + Oxygen <=> Iminoaspartate + Hydrogen peroxide (R00481, EC 1.4.3.16). Catalysed by L-aspartate oxidase: nadB (NCTC12917_03591).
Step 2: Iminoaspartate => Quinolinate. Quinolinate + 2 H2O + Orthophosphate <=> Iminoaspartate + Glycerone phosphate (R04292, EC 2.5.1.72). Catalysed by quinolinate synthase: nadA (NCTC12917_00741).
Step 3: Quinolinate => Nicotinate D-ribonucleotide. Nicotinate D-ribonucleotide + Diphosphate + CO2 <=> Quinolinate + 5-Phospho-alpha-D-ribose 1-diphosphate (R03348, EC 2.4.2.19). Catalysed by nicotinate-nucleotide pyrophosphorylase (carboxylating): nadC (NCTC12917_03766).
Step 4: Nicotinate D-ribonucleotide => Deamino-NAD+. ATP + Nicotinate D-ribonucleotide <=> Diphosphate + Deamino-NAD+ (R03005, EC 2.7.7.18). Catalysed by nicotinate-nucleotide adenylyltransferase: nadD (NCTC12917_01066).
Step 5: Deamino-NAD+ => NAD+. ATP + Deamino-NAD+ + L-Glutamine + H2O <=> AMP + Diphosphate + NAD+ + L-Glutamate (R00257, EC 6.3.5.1). Catalysed by NAD+ synthase (glutamine-hydrolysing): nadE (NCTC12917_00637).

Reaction sequence 13
Step 1: Pantothenate => D-4'-Phosphopantothenate. ATP + Pantothenate <=> ADP + D-4'-Phosphopantothenate (R03018, EC 2.7.1.33). Catalysed by type I pantothenate kinase: coaA (NCTC12917_00233).
Step 2: D-4'-Phosphopantothenate => (R)-4'-Phosphopantothenoyl-L-cysteine. CTP + D-4'-Phosphopantothenate + L-Cysteine <=> CMP + Diphosphate + (R)-4'-Phosphopantothenoyl-L-cysteine (R04231, EC 6.3.2.5). Catalysed by phosphopantothenoylcysteine decarboxylase / phosphopantothenate---cysteine ligase: coaBC (NCTC12917_00075).
Step 3: (R)-4'-Phosphopantothenoyl-L-cysteine => Pantetheine 4'-phosphate. (R)-4'-Phosphopantothenoyl-L-cysteine <=> Pantetheine 4'-phosphate + CO2 (R03269, EC 4.1.1.36). Catalysed by phosphopantothenoylcysteine decarboxylase / phosphopantothenate---cysteine ligase: coaBC.
Step 4: Pantetheine 4'-phosphate => Dephospho-CoA. ATP + Pantetheine 4'-phosphate <=> Diphosphate + Dephospho-CoA (R03035, EC 2.7.7.3). Catalysed by pantetheine-phosphate adenylyltransferase: coaD (NCTC12917_00082).
Step 5: Dephospho-CoA => CoA. ATP + Dephospho-CoA <=> ADP + CoA (R00130, EC 2.7.1.24). Catalysed by dephospho-CoA kinase: coaE (NCTC12917_03770).

Reaction sequence 14
Step 1: Pimeloyl-[acyl-carrier protein] => 8-Amino-7-oxononanoate. Pimeloyl-[acyl-carrier protein] + L-Alanine <=> 8-Amino-7-oxononanoate + Acyl-carrier protein + CO2 (R10124, EC 2.3.1.47). Catalysed by 8-amino-7-oxononanoate synthase: bioF (NCTC12917_01350).
Step 2: New starting compound: Pimeloyl-CoA => 8-Amino-7-oxononanoate. Pimeloyl-CoA + L-Alanine <=> 8-Amino-7-oxononanoate + CoA + CO2 (R03210, EC 2.3.1.47). Catalysed by 8-amino-7-oxononanoate synthase: bioF.
Step 3: 8-Amino-7-oxononanoate => 7,8-Diaminononanoate. S-Adenosyl-L-methionine + 8-Amino-7-oxononanoate <=> S-Adenosyl-4-methylthio-2-oxobutanoate + 7,8-Diaminononanoate (R03231, EC 2.6.1.62). Catalysed by adenosylmethionine---8-amino-7-oxononanoate aminotransferase: bioA (NCTC12917_01348).
Step 4: 7,8-Diaminononanoate => Dethiobiotin. ATP + 7,8-Diaminononanoate + CO2 <=> ADP + Orthophosphate + Dethiobiotin (R03182, EC 6.3.3.3). Catalysed by dethiobiotin synthetase: bioD (NCTC12917_01352).
Step 5: Dethiobiotin => Biotin. Dethiobiotin + Sulfur donor + 2 S-Adenosyl-L-methionine + 2 e- + 2 H+ <=> Biotin + 2 L-Methionine + 2 5'-Deoxyadenosine (R01078, EC 2.8.1.6). Catalysed by biotin synthase: bioB (NCTC12917_01349).

Reaction sequence 15
Step 1: IMP => N6-(1,2-Dicarboxyethyl)-AMP. GTP + IMP + L-Aspartate <=> GDP + Orthophosphate + N6-(1,2-Dicarboxyethyl)-AMP (R01135, EC 6.3.4.4). Catalysed by adenylosuccinate synthase: purA (NCTC12917_01201).
Step 2: N6-(1,2-Dicarboxyethyl)-AMP => AMP. N6-(1,2-Dicarboxyethyl)-AMP <=> Fumarate + AMP (R01083, EC 4.3.2.2). Catalysed by adenylosuccinate lyase: fumC_1 (NCTC12917_01146), purB (NCTC12917_02994).
Step 3: AMP => ADP. ATP + AMP <=> 2 ADP (R00127, EC 2.7.4.3). Catalysed by adenylate kinase: adk (NCTC12917_01747).
Step 4: ADP => ATP. ATP + NDP <=> ADP + Nucleoside triphosphate (R00331, EC 2.7.4.6). Catalysed by nucleoside-diphosphate kinase: ndk.

Reaction sequence 16
Step 1: Tetrahydrofolate => 5,10-Methylenetetrahydrofolate. 5,10-Methylenetetrahydrofolate + Glycine + H2O <=> Tetrahydrofolate + L-Serine (R00945, EC 2.1.2.1). Catalysed by glycine hydroxymethyltransferase: glyA (NCTC12917_00995).
Step 2: 5,10-Methylenetetrahydrofolate <=> 5,10-Methenyltetrahydrofolate. 5,10-Methylenetetrahydrofolate + NADP+ <=> 5,10-Methenyltetrahydrofolate + NADPH (R01220, EC 1.5.1.5). Catalysed by methylenetetrahydrofolate dehydrogenase (NADP+) / methenyltetrahydrofolate cyclohydrolase: folD (NCTC12917_02327).
Step 3: 5,10-Methenyltetrahydrofolate <=> 10-Formyltetrahydrofolate. 5,10-Methenyltetrahydrofolate + H2O <=> 10-Formyltetrahydrofolate + H+ (R01655, EC 3.5.4.9). Catalysed by methylenetetrahydrofolate dehydrogenase (NADP+) / methenyltetrahydrofolate cyclohydrolase: folD.
Step 4: 10-Formyltetrahydrofolate => Tetrahydrofolate. Tetrahydrofolate + Formate + ATP <=> ADP + Orthophosphate + 10-Formyltetrahydrofolate (R00943, EC 6.3.4.3). Catalysed by formate--tetrahydrofolate ligase: fhs (NCTC12917_01463).

Reaction sequence 17
Step 1: Octanoyl-[acp] => [Lipoyl-carrier protein E2]-N6-octanoyl-L-lysine. Octanoyl-[acp] + Lipoyl-carrier protein E2 <=> [Lipoyl-carrier protein E2]-N6-octanoyl-L-lysine + Acyl-carrier protein (R12427, EC 2.3.1.181). Catalysed by lipoyl(octanoyl) transferase: lipB (NCTC12917_01056).
Step 2: [Lipoyl-carrier protein E2]-N6-octanoyl-L-lysine => Enzyme N6-(dihydrolipoyl)lysine. [Lipoyl-carrier protein E2]-N6-octanoyl-L-lysine + [Fe-S] cluster scaffold protein carrying a [4Fe-4S]2+ cluster + 2 S-Adenosyl-L-methionine + 2 Reduced [2Fe-2S] ferredoxin + 8 H+ <=> Enzyme N6-(dihydrolipoyl)lysine + [Fe-S] cluster scaffold protein + 2 Hydrogen sulfide + 4 Fe2+ + 2 L-Methionine + 2 5'-Deoxyadenosine + 2 Oxidized [2Fe-2S] ferredoxin (R12423, EC 2.8.1.8). Catalysed by lipoyl synthase: lipA (NCTC12917_01054).
Step 3: From the substrate of step 1: Octanoyl-[acp] => [Glycine cleavage system H]-N6-octanoyl-L-lysine. Octanoyl-[acp] + Glycine cleavage system H <=> [Glycine cleavage system H]-N6-octanoyl-L-lysine + Acyl-carrier protein (R12428, EC 2.3.1.181). Catalysed by lipoyl(octanoyl) transferase: lipB.
Step 4: [Glycine cleavage system H]-N6-octanoyl-L-lysine => Dihydrolipoylprotein. [Glycine cleavage system H]-N6-octanoyl-L-lysine + [Fe-S] cluster scaffold protein carrying a [4Fe-4S]2+ cluster + 2 S-Adenosyl-L-methionine + 2 Reduced [2Fe-2S] ferredoxin + 8 H+ <=> Dihydrolipoylprotein + [Fe-S] cluster scaffold protein + 2 Hydrogen sulfide + 4 Fe2+ + 2 L-Methionine + 2 5'-Deoxyadenosine + 2 Oxidized [2Fe-2S] ferredoxin (R12424, EC 2.8.1.8). Catalysed by lipoyl synthase: lipA.

Reaction sequence 18
Step 1: L-Glutamate => gamma-L-Glutamyl-L-cysteine. ATP + L-Glutamate + L-Cysteine <=> ADP + Orthophosphate + gamma-L-Glutamyl-L-cysteine (R00894, EC 6.3.2.2). Catalysed by glutamate---cysteine ligase: gshA (NCTC12917_00659).
Step 2: gamma-L-Glutamyl-L-cysteine => Glutathione. ATP + gamma-L-Glutamyl-L-cysteine + Glycine <=> ADP + Orthophosphate + Glutathione (R00497, EC 6.3.2.3). Catalysed by glutathione synthase: gshB (NCTC12917_01185).

Reaction sequence 19 (genes listed for only part of it)
Step 1: Malonyl-[acyl-carrier protein] => Malonyl-[acp] methyl ester. S-Adenosyl-L-methionine + Malonyl-[acyl-carrier protein] <=> S-Adenosyl-L-homocysteine + Malonyl-[acp] methyl ester (R09543, EC 2.1.1.197). Catalysed by malonyl-CoA O-methyltransferase: bioC_2 (NCTC12917_01351).
Step 2: Malonyl-[acp] methyl ester => 3-Ketoglutaryl-[acp] methyl ester. Malonyl-[acp] methyl ester + Malonyl-[acyl-carrier protein] <=> 3-Ketoglutaryl-[acp] methyl ester + CO2 + Acyl-carrier protein (R10115, EC 2.3.1.179, 2.3.1.41). Catalysed by 3-oxoacyl-[acyl-carrier-protein] synthase I: fabF_1 (NCTC12917_00948), fabB (NCTC12917_01817); 3-oxoacyl-[acyl-carrier-protein] synthase II: fabF_2 (NCTC12917_00952), fabF_3 (NCTC12917_02108), fabF_4 (NCTC12917_04104).
Step 3: 3-Ketoglutaryl-[acp] methyl ester => 3-Hydroxyglutaryl-[acp] methyl ester. 3-Ketoglutaryl-[acp] methyl ester + NADPH + H+ <=> 3-Hydroxyglutaryl-[acp] methyl ester + NADP+ (R10116, EC 1.1.1.100). Catalysed by 3-oxoacyl-[acyl-carrier protein] reductase: fabG_1 (NCTC12917_00950), fabG_3 (NCTC12917_01928), fabG_5 (NCTC12917_02106).
Step 4: 3-Hydroxyglutaryl-[acp] methyl ester => Enoylglutaryl-[acp] methyl ester. 3-Hydroxyglutaryl-[acp] methyl ester <=> Enoylglutaryl-[acp] methyl ester + H2O (R10117, EC 4.2.1.59). Catalysed by 3-hydroxyacyl-[acyl-carrier-protein] dehydratase: fabZ (NCTC12917_03200).
Step 5: Enoylglutaryl-[acp] methyl ester => Glutaryl-[acp] methyl ester. Reaction R10118. No gene is listed for this step.
Step 6: Glutaryl-[acp] methyl ester => 3-Ketopimeloyl-[acp] methyl ester. Glutaryl-[acp] methyl ester + Malonyl-[acyl-carrier protein] <=> 3-Ketopimeloyl-[acp] methyl ester + CO2 + Acyl-carrier protein (R10119, EC 2.3.1.179, 2.3.1.41). Catalysed by 3-oxoacyl-[acyl-carrier-protein] synthase I: fabF_1, fabB; 3-oxoacyl-[acyl-carrier-protein] synthase II: fabF_2, fabF_3, fabF_4.
Step 7: 3-Ketopimeloyl-[acp] methyl ester => 3-Hydroxypimeloyl-[acp] methyl ester. 3-Ketopimeloyl-[acp] methyl ester + NADPH + H+ <=> 3-Hydroxypimeloyl-[acp] methyl ester + NADP+ (R10120, EC 1.1.1.100). Catalysed by 3-oxoacyl-[acyl-carrier protein] reductase: fabG_1, fabG_3, fabG_5.
Step 8: 3-Hydroxypimeloyl-[acp] methyl ester => Enoylpimeloyl-[acp] methyl ester. 3-Hydroxypimeloyl-[acp] methyl ester <=> Enoylpimeloyl-[acp] methyl ester + H2O (R10121, EC 4.2.1.59). Catalysed by 3-hydroxyacyl-[acyl-carrier-protein] dehydratase: fabZ.
Step 9: Enoylpimeloyl-[acp] methyl ester => Pimeloyl-[acyl-carrier protein] methyl ester. Reaction R10122. No gene is listed for this step.
Step 10: Pimeloyl-[acyl-carrier protein] methyl ester => Pimeloyl-[acyl-carrier protein]. Pimeloyl-[acyl-carrier protein] methyl ester + H2O <=> Pimeloyl-[acyl-carrier protein] + Methanol (R09725, EC 3.1.1.85). Catalysed by pimeloyl-[acyl-carrier protein] methyl ester esterase: bioH (NCTC12917_04034).

Reaction sequence 20 (genes listed for only part of it)
Step 1: L-Valine <=> 3-Methyl-2-oxobutanoic acid. L-Valine + 2-Oxoglutarate <=> 3-Methyl-2-oxobutanoic acid + L-Glutamate (R01214, EC 2.6.1.42). Catalysed by branched-chain amino acid aminotransferase: ilvE (NCTC12917_00111).
Step 2: 3-Methyl-2-oxobutanoic acid => 2-Dehydropantoate. 5,10-Methylenetetrahydrofolate + 3-Methyl-2-oxobutanoic acid + H2O <=> Tetrahydrofolate + 2-Dehydropantoate (R01226, EC 2.1.2.11). Catalysed by 3-methyl-2-oxobutanoate hydroxymethyltransferase: panB (NCTC12917_03512).
Step 3: 2-Dehydropantoate => (R)-Pantoate. (R)-Pantoate + NADP+ <=> 2-Dehydropantoate + NADPH + H+ (R02472, EC 1.1.1.169). Catalysed by 2-dehydropantoate 2-reductase: panE (NCTC12917_03260).
Step 4: New starting compound: L-Aspartate => beta-Alanine. Reaction R00489. No gene is listed for this step.
Step 5: (R)-Pantoate + beta-Alanine => Pantothenate. ATP + (R)-Pantoate + beta-Alanine <=> AMP + Diphosphate + Pantothenate (R02473, EC 6.3.2.1). Catalysed by pantoate--beta-alanine ligase: panC (NCTC12917_03513).

Reaction sequence 21 (genes listed for only part of it)
Step 1: GTP => (8S)-3',8-Cyclo-7,8-dihydroguanosine 5'-triphosphate. Reaction R09394. No gene is listed for this step.
Step 2: (8S)-3',8-Cyclo-7,8-dihydroguanosine 5'-triphosphate => Precursor Z. (8S)-3',8-Cyclo-7,8-dihydroguanosine 5'-triphosphate + H2O <=> Precursor Z + Diphosphate (R11372, EC 4.6.1.17). Catalysed by cyclic pyranopterin monophosphate synthase: moaC (NCTC12917_01450).
Step 3: Precursor Z => Molybdopterin. Precursor Z + 2 Thiocarboxy-[sulfur-carrier protein] <=> Molybdopterin + 2 Sulfur-carrier protein (R09395, EC 2.8.1.12). Catalysed by molybdopterin synthase catalytic subunit: moaE (NCTC12917_01452).
Step 4: Molybdopterin => Adenylated molybdopterin. ATP + Molybdopterin <=> Diphosphate + Adenylated molybdopterin (R09726, EC 2.7.7.75). Catalysed by molybdopterin adenylyltransferase: moaB (NCTC12917_01449); molybdopterin adenylyltransferase: mogA (NCTC12917_00953).
Step 5: Adenylated molybdopterin => Molybdoenzyme molybdenum cofactor. Adenylated molybdopterin + Molybdate <=> Molybdoenzyme molybdenum cofactor + AMP + H2O (R09735, EC 2.10.1.1). Catalysed by molybdopterin molybdotransferase: moeA (NCTC12917_01460).

Further reactions
* Cob(II)yrinate a,c diamide => Adenosyl cobyrinate a,c diamide. 2 ATP + 2 Cob(II)yrinate a,c diamide + [Reduced NADPH---hemoprotein reductase] <=> 2 Triphosphate + 2 Adenosyl cobyrinate a,c diamide + [Oxidized NADPH---hemoprotein reductase] (R12184, EC 2.5.1.17). Catalysed by cob(I)alamin adenosyltransferase: NCTC12917_00124, yvqK (NCTC12917_02340).
* Adenosyl cobyrinate hexaamide => Adenosyl cobinamide. ATP + Adenosyl cobyrinate hexaamide + (R)-1-Aminopropan-2-ol <=> ADP + Orthophosphate + Adenosyl cobinamide (R07302, EC 6.3.1.10). Catalysed by adenosylcobinamide-phosphate synthase: cbiB (NCTC12917_01573).
* Adenosyl cobyrinate hexaamide => Adenosyl cobinamide phosphate. Adenosyl cobyrinate hexaamide + D-1-Aminopropan-2-ol O-phosphate + ATP <=> Adenosyl cobinamide phosphate + ADP + Orthophosphate (R06529, EC 6.3.1.10). Catalysed by adenosylcobinamide-phosphate synthase: cbiB.
* Coproporphyrin III => Fe-coproporphyrin III. Fe-coproporphyrin III + 2 H+ <=> Coproporphyrin III + Fe2+ (R11329, EC 4.99.1.9). Catalysed by protoporphyrin/coproporphyrin ferrochelatase: hemH.
* D-Fructose 6-phosphate => D-Mannose 6-phosphate. D-Mannose 6-phosphate <=> D-Fructose 6-phosphate (R00772, EC 5.3.1.8). Catalysed by mannose-6-phosphate isomerase: manA (NCTC12917_02971).
* D-Glucose 1-phosphate => UDP-glucose. UTP + D-Glucose 1-phosphate <=> Diphosphate + UDP-glucose (R00289, EC 2.7.7.9). Catalysed by UTP--glucose-1-phosphate uridylyltransferase: galU (NCTC12917_00817).
* UDP-glucose => UDP-glucuronate. UDP-glucose + H2O + 2 NAD+ <=> UDP-glucuronate + 2 NADH + 2 H+ (R00286, EC 1.1.1.22). Catalysed by UDPglucose 6-dehydrogenase: ywqF (NCTC12917_03402).
* Thiamin monophosphate => Thiamine. Thiamin monophosphate + H2O <=> Thiamine + Orthophosphate (R02135, EC 3.1.3.1). Catalysed by alkaline phosphatase: phoA, phoA2.
* 8-Amino-7-(carboxyamino)nonanoate => Dethiobiotin. 8-Amino-7-(carboxyamino)nonanoate + ATP <=> Dethiobiotin + ADP + Orthophosphate (R12934, EC 6.3.3.3). Catalysed by dethiobiotin synthetase: bioD.
* Dihydrolipoylprotein => Enzyme N6-(dihydrolipoyl)lysine. Dihydrolipoylprotein + Lipoyl-carrier protein E2 <=> Glycine cleavage system H + Enzyme N6-(dihydrolipoyl)lysine (R12432, EC 2.3.1.204). Catalysed by lipoyl-[GcvH]:protein N-lipoyltransferase: lipL (NCTC12917_03118).
* Chorismate => 4-Amino-4-deoxychorismate. Chorismate + L-Glutamine <=> 4-Amino-4-deoxychorismate + L-Glutamate (R01716, EC 2.6.1.85). Catalysed by para-aminobenzoate synthetase component II: trpG (NCTC12917_01138); para-aminobenzoate synthetase component I: pabB (NCTC12917_02282).
* 4-Amino-4-deoxychorismate => 4-Aminobenzoate. 4-Amino-4-deoxychorismate <=> 4-Aminobenzoate + Pyruvate (R05553, EC 4.1.3.38). Catalysed by 4-amino-4-deoxychorismate lyase: pabC (NCTC12917_02109).
* Phylloquinone => Phylloquinol. Phylloquinone + NADH + H+ <=> Phylloquinol + NAD+ (R03816, EC 1.6.5.2). Catalysed by NAD(P)H dehydrogenase (quinone): NCTC12917_00838.
* Heme => Heme O. Heme + H2O + trans,trans-Farnesyl diphosphate <=> Heme O + Diphosphate (R07411, EC 2.5.1.141). Catalysed by heme o synthase: cyoE_1 (NCTC12917_02918), cyoE_2 (NCTC12917_03715).
* Heme O => Heme A. Heme O + H2O + 2 Acceptor <=> Heme A + 2 Reduced acceptor (R07412, EC 1.17.99.9). Catalysed by heme a synthase: NCTC12917_03716.
* GTP => 7,8-Dihydroneopterin 3'-triphosphate. GTP + H2O <=> 7,8-Dihydroneopterin 3'-triphosphate + Formate (R00424, EC 3.5.4.16). Catalysed by GTP cyclohydrolase IA: folE.
* 4-Methyl-5-(2-phosphooxyethyl)thiazole + 4-Amino-5-hydroxymethyl-2-methylpyrimidine diphosphate => Thiamin monophosphate. 4-Amino-5-hydroxymethyl-2-methylpyrimidine diphosphate + 4-Methyl-5-(2-phosphooxyethyl)thiazole <=> Diphosphate + Thiamin monophosphate (R03223, EC 2.5.1.3). Catalysed by hydroxymethylpyrimidine kinase / phosphomethylpyrimidine kinase / thiamine-phosphate diphosphorylase: thiE.
* Menaquinone => Menaquinol. Menaquinone + H+ + NADH <=> Menaquinol + NAD+ (R02964, EC 1.6.5.2). Catalysed by NAD(P)H dehydrogenase (quinone): NCTC12917_00838.
* NAD+ => NADP+. ATP + NAD+ <=> ADP + NADP+ (R00104, EC 2.7.1.23). Catalysed by NAD+ kinase: ppnK (NCTC12917_02955).
* 6-Hydroxymethyl-7,8-dihydropterin diphosphate => N-[(7,8-Dihydropterin-6-yl)methyl]-4-(beta-D-ribofuranosyl)aniline 5'-phosphate. 6-Hydroxymethyl-7,8-dihydropterin diphosphate + 4-(beta-D-Ribofuranosyl)aniline 5'-phosphate <=> N-[(7,8-Dihydropterin-6-yl)methyl]-4-(beta-D-ribofuranosyl)aniline 5'-phosphate + Diphosphate (R10339, EC 2.5.1.105). Catalysed by 7,8-dihydropterin-6-yl-methyl-4-(beta-D-ribofuranosyl)aminobenzene 5'-phosphate synthase: NCTC12917_00205.
* Dihydrofolate <=> Folate. Dihydrofolate + NAD+ <=> Folate + NADH + H+ (R02235, EC 1.5.1.3). Catalysed by dihydrofolate reductase: folA.
* Folate => Tetrahydrofolate. Tetrahydrofolate + 2 NAD+ <=> Folate + 2 NADH + 2 H+ (R00937, EC 1.5.1.3). Catalysed by dihydrofolate reductase: folA.
* Tetrahydrofolate <=> THF-L-glutamate. ATP + Tetrahydrofolate + L-Glutamate <=> ADP + Orthophosphate + THF-L-glutamate (R00942, EC 6.3.2.17). Catalysed by dihydrofolate synthase / folylpolyglutamate synthase: folC.
* Folate => Tetrahydrofolate. Tetrahydrofolate + 2 NADP+ <=> Folate + 2 NADPH + 2 H+ (R00940, EC 1.5.1.3). Catalysed by dihydrofolate reductase: folA.
* Dihydrofolate <=> Folate. Dihydrofolate + NADP+ <=> Folate + NADPH + H+ (R02236, EC 1.5.1.3). Catalysed by dihydrofolate reductase: folA.
* UDP-glucuronate <=> UDP-D-galacturonate (R01385, EC 5.1.3.6). Catalysed by UDP-glucuronate 4-epimerase: strE (NCTC12917_03403).
* Thiamine => 5-(2-Hydroxyethyl)-4-methylthiazole + 4-Amino-5-hydroxymethyl-2-methylpyrimidine. Thiamine + H2O <=> 4-Amino-5-hydroxymethyl-2-methylpyrimidine + 5-(2-Hydroxyethyl)-4-methylthiazole + H+ (R02133, EC 3.5.99.2). Catalysed by thiaminase (transcriptional activator TenA): NCTC12917_03602.
* 4-Amino-5-hydroxymethyl-2-methylpyrimidine => 4-Amino-2-methyl-5-(phosphooxymethyl)pyrimidine. ATP + 4-Amino-5-hydroxymethyl-2-methylpyrimidine <=> ADP + 4-Amino-2-methyl-5-(phosphooxymethyl)pyrimidine (R03471, EC 2.7.1.49). Catalysed by hydroxymethylpyrimidine kinase / phosphomethylpyrimidine kinase / thiamine-phosphate diphosphorylase: thiE.
* Enzyme N6-(dihydrolipoyl)lysine <=> Enzyme N6-(lipoyl)lysine. Enzyme N6-(dihydrolipoyl)lysine + NAD+ <=> Enzyme N6-(lipoyl)lysine + NADH + H+ (R07618, EC 1.8.1.4). Catalysed by dihydrolipoyl dehydrogenase: lpdA (NCTC12917_03760).
* Pyridoxal <=> Pyridoxal phosphate. ATP + Pyridoxal <=> ADP + Pyridoxal phosphate (R00174, EC 2.7.1.35). Catalysed by pyridoxine kinase: pdxY-2 (NCTC12917_02263), pdxY (NCTC12917_03191).
* L-Methionine => S-Adenosyl-L-methionine. Orthophosphate + Diphosphate + S-Adenosyl-L-methionine <=> ATP + L-Methionine + H2O (R00177, EC 2.5.1.6). Catalysed by S-adenosylmethionine synthetase: metK (NCTC12917_01189).
* Nicotinamide => Nicotinate. Nicotinamide + H2O <=> Nicotinate + Ammonia (R01268, EC 3.5.1.19). Catalysed by nicotinamidase/pyrazinamidase: NCTC12917_00103.
* Nicotinate => Nicotinate D-ribonucleotide. Nicotinate D-ribonucleotide + Diphosphate + ADP + Orthophosphate <=> Nicotinate + 5-Phospho-alpha-D-ribose 1-diphosphate + ATP + H2O + H+ (R01724, EC 6.3.4.21). Catalysed by nicotinate phosphoribosyltransferase: pncB (NCTC12917_00101).
* Cob(I)alamin => Cobamide coenzyme. ATP + Cob(I)alamin <=> Triphosphate + Cobamide coenzyme (R01492, EC 2.5.1.17). Catalysed by cob(I)alamin adenosyltransferase: NCTC12917_00124, yvqK.
* Pyridoxine <=> Pyridoxine phosphate. ATP + Pyridoxine <=> ADP + Pyridoxine phosphate (R01909, EC 2.7.1.35). Catalysed by pyridoxine kinase: pdxY-2, pdxY.
* 3-(4-Hydroxyphenyl)pyruvate => Homogentisate. 3-(4-Hydroxyphenyl)pyruvate + Oxygen <=> Homogentisate + CO2 (R02521, EC 1.13.11.27). Catalysed by 4-hydroxyphenylpyruvate dioxygenase: hpd (NCTC12917_02475).
* L-Cysteine => [Enzyme]-S-sulfanylcysteine. [Enzyme]-cysteine + L-Cysteine <=> [Enzyme]-S-sulfanylcysteine + L-Alanine (R07460, EC 2.8.1.7). Catalysed by cysteine desulfurase: iscS (NCTC12917_02409).
* Octanoic acid => [Lipoyl-carrier protein E2]-N6-octanoyl-L-lysine. ATP + Octanoic acid + Lipoyl-carrier protein E2 <=> [Lipoyl-carrier protein E2]-N6-octanoyl-L-lysine + AMP + Diphosphate (R12429, EC 6.3.1.20). Catalysed by lipoate---protein ligase: lplA (NCTC12917_02942).
* 7,8-Dihydrobiopterin => Tetrahydrobiopterin. Tetrahydrobiopterin + NADP+ <=> 7,8-Dihydrobiopterin + NADPH + H+ (R11765, EC 1.5.1.3). Catalysed by dihydrofolate reductase: folA.
* THF-polyglutamate <=> THF-polyglutamate. ATP + THF-polyglutamate(n) + L-Glutamate <=> ADP + Orthophosphate + THF-polyglutamate(n+1) (R04241, EC 6.3.2.17). Catalysed by dihydrofolate synthase / folylpolyglutamate synthase: folC.

Other genes on the map
* NCTC12917_02413: lipid carrier protein [K24843]

The pathway described above: Biosynthesis of cofactors - Aeromonas encheleia
KEGG pathway ael01240

Modules complete in this genome
* Riboflavin biosynthesis, plants and bacteria, GTP => riboflavin/FMN/FAD (M00125)
* Tetrahydrofolate biosynthesis, GTP => THF (M00126)
* Thiamine biosynthesis, prokaryotes, AIR (+ DXP/tyrosine) => TMP/TPP (M00127)
* Adenine ribonucleotide biosynthesis, IMP => ADP,ATP (M00049)
* De novo pyrimidine biosynthesis, glutamine (+ PRPP) => UMP (M00051)
* Pyrimidine ribonucleotide biosynthesis, UMP => UDP/UTP,CDP/CTP (M00052)
* C1-unit interconversion, prokaryotes (M00140)
* NAD biosynthesis, aspartate => quinolinate => NAD (M00115)
* Menaquinone biosynthesis, chorismate (+ polyprenyl-PP) => menaquinol (M00116)
* Ubiquinone biosynthesis, prokaryotes, chorismate (+ polyprenyl-PP) => ubiquinol (M00117)
* Glutathione biosynthesis, glutamate => glutathione (M00118)
* Coenzyme A biosynthesis, pantothenate => CoA (M00120)
* Heme biosynthesis, plants and bacteria, glutamate => heme (M00121)
* Biotin biosynthesis, pimeloyl-ACP/CoA => biotin (M00123)
* Pyridoxal phosphate biosynthesis, erythrose-4P => pyridoxal-P (M00124)
* Siroheme biosynthesis, glutamyl-tRNA => siroheme (M00846)
* Lipoic acid biosynthesis, plants and bacteria, octanoyl-ACP => dihydrolipoyl-E2/H (M00881)
* Ubiquinone biosynthesis, O2-independent, prokaryotes, chorismate (+ polyprenyl-PP) => ubiquinol (M00989)
